One subsystem of output_pathwaytools_LF82 (PaulineGHG/aucomana), a genome-scale metabolic model of an organism or community that the file does not name: 3 reactions and 4 genes.

1. dihydrolipoamide dehydrogenase CdlD
   2-oxoglutarate + a [2-oxoglutarate dehydrogenase E2 protein] N6-lipoyl-L-lysine + H+ => a [2-oxoglutarate dehydrogenase E2 protein] N6-S-succinyldihydrolipoyl-L-lysine + CO2  (cytosol)
   Genes: (LF82_2195) or (LF82_727)

2. dihydrolipoamide dehydrogenase CdlD
   coenzyme A + a [2-oxoglutarate dehydrogenase E2 protein] N6-S-succinyldihydrolipoyl-L-lysine => succinyl-CoA + a [2-oxoglutarate dehydrogenase E2 protein] N6-dihydrolipoyl-L-lysine  (cytosol)
   Genes: (LF82_2196) or (LF82_2195) or (LF82_727)

3. Dihydrolipoyl dehydrogenase
   a [2-oxoglutarate dehydrogenase E2 protein] N6-dihydrolipoyl-L-lysine + NAD+ => a [2-oxoglutarate dehydrogenase E2 protein] N6-lipoyl-L-lysine + NADH + H+  (cytosol)
   Genes: (LF82_2195) or (LF82_1218) or (LF82_727)

Genes: LF82_2195, LF82_727, LF82_1218, LF82_2196

Subsystem: 2-oxoglutarate decarboxylation to succinyl-CoA